# Microbial metabolism in diverse environments - Mixta theicola (part 1 of 2)
KEGG pathway mthi01120
Organism: Mixta theicola (Prokaryotes > Bacteria > Enterobacteria > Mixta)
Genes are placed on KEGG's reference pathway by orthology. The organism may not use every step.
Class: Pathway map

Pentose phosphate pathway (Pentose phosphate cycle) (module M00004, complete in this genome):
(1) beta-D-Glucose 6-phosphate <=> D-Glucono-1,5-lactone 6-phosphate. beta-D-Glucose 6-phosphate + NADP+ <=> D-Glucono-1,5-lactone 6-phosphate + NADPH + H+ (R02736, EC 1.1.1.363, 1.1.1.49). Catalysed by glucose-6-phosphate 1-dehydrogenase: zwf (C7M52_01194). Alternatively: beta-D-Glucose 6-phosphate + NAD+ <=> D-Glucono-1,5-lactone 6-phosphate + NADH + H+ (R10907, EC 1.1.1.363). Catalysed by glucose-6-phosphate 1-dehydrogenase: zwf.
(2) D-Glucono-1,5-lactone 6-phosphate <=> 6-Phospho-D-gluconate. D-Glucono-1,5-lactone 6-phosphate + H2O <=> 6-Phospho-D-gluconate (R02035, EC 3.1.1.31). Catalysed by 6-phosphogluconolactonase: pgl_1 (C7M52_02137), pgl_2 (C7M52_04084).
(3) 6-Phospho-D-gluconate <=> D-Ribulose 5-phosphate. 6-Phospho-D-gluconate + NADP+ <=> D-Ribulose 5-phosphate + CO2 + NADPH + H+ (R01528, EC 1.1.1.44). Catalysed by 6-phosphogluconate dehydrogenase: gnd (C7M52_00939). Alternatively: 6-Phospho-D-gluconate + NAD+ <=> D-Ribulose 5-phosphate + CO2 + NADH + H+ (R10221, EC 1.1.1.343). Catalysed by 6-phosphogluconate dehydrogenase: gnd.
(4) D-Ribulose 5-phosphate <=> D-Xylulose 5-phosphate (R01529, EC 5.1.3.1). Catalysed by ribulose-phosphate 3-epimerase: rpe (C7M52_03165).
(5) From the product of step 3: D-Ribulose 5-phosphate <=> D-Ribose 5-phosphate. D-Ribose 5-phosphate <=> D-Ribulose 5-phosphate (R01056, EC 5.3.1.6). Catalysed by ribose 5-phosphate isomerase A: rpiA (C7M52_00228); ribose 5-phosphate isomerase B: rpiB (C7M52_01828).
(6) D-Ribose 5-phosphate + D-Xylulose 5-phosphate <=> Sedoheptulose 7-phosphate + D-Glyceraldehyde 3-phosphate. Sedoheptulose 7-phosphate + D-Glyceraldehyde 3-phosphate <=> D-Ribose 5-phosphate + D-Xylulose 5-phosphate (R01641, EC 2.2.1.1). Catalysed by transketolase: tktA (C7M52_00219), tktB (C7M52_00575), tkt_1 (C7M52_00732), dxs_1 (C7M52_00733), dxs_2 (C7M52_00783), tkt_2 (C7M52_00784), fas2 (C7M52_00891), dxs_3 (C7M52_00892).
(7) Sedoheptulose 7-phosphate + D-Glyceraldehyde 3-phosphate <=> D-Erythrose 4-phosphate + D-Fructose 6-phosphate (R08575, EC 2.2.1.2). Catalysed by transaldolase: tal (C7M52_00576), talB_1 (C7M52_01827), talB_2 (C7M52_02747).
(8) D-Erythrose 4-phosphate + D-Xylulose 5-phosphate <=> D-Fructose 6-phosphate + D-Glyceraldehyde 3-phosphate. D-Fructose 6-phosphate + D-Glyceraldehyde 3-phosphate <=> D-Erythrose 4-phosphate + D-Xylulose 5-phosphate (R01067, EC 2.2.1.1). Catalysed by transketolase: tktA, tktB, tkt_1, dxs_1, dxs_2, tkt_2, fas2, dxs_3.
(9) D-Fructose 6-phosphate <=> alpha-D-Glucose 6-phosphate. alpha-D-Glucose 6-phosphate <=> D-Fructose 6-phosphate (R13199, EC 5.3.1.9). Catalysed by glucose-6-phosphate isomerase: pgi (C7M52_03892).
(10) alpha-D-Glucose 6-phosphate <=> beta-D-Glucose 6-phosphate (R02739, EC 5.1.3.15, 5.3.1.9). Catalysed by glucose-6-phosphate 1-epimerase: yeaD (C7M52_01265); glucose-6-phosphate isomerase: pgi.

Galacturonate degradation, bacteria, galacturonate => pyruvate + glyceraldehyde-3P (module M00631, complete in this genome):
(1) D-Galacturonate <=> D-Tagaturonate (R01983, EC 5.3.1.12). Catalysed by glucuronate isomerase: uxaC (C7M52_04115).
(2) D-Tagaturonate <=> D-Altronate. D-Altronate + NAD+ <=> D-Tagaturonate + NADH + H+ (R02555, EC 1.1.1.58). Catalysed by tagaturonate reductase: uxaB (C7M52_04116).
(3) D-Altronate <=> 2-Dehydro-3-deoxy-D-gluconate. D-Altronate <=> 2-Dehydro-3-deoxy-D-gluconate + H2O (R01540, EC 4.2.1.7). Catalysed by altronate hydrolase: uxaA (C7M52_04117).
(4) 2-Dehydro-3-deoxy-D-gluconate <=> 2-Dehydro-3-deoxy-6-phospho-D-gluconate. ATP + 2-Dehydro-3-deoxy-D-gluconate <=> ADP + 2-Dehydro-3-deoxy-6-phospho-D-gluconate (R01541, EC 2.7.1.45). Catalysed by 2-dehydro-3-deoxygluconokinase: kdgK_1 (C7M52_03345), kdgK_2 (C7M52_03530).
(5) 2-Dehydro-3-deoxy-6-phospho-D-gluconate <=> Pyruvate + D-Glyceraldehyde 3-phosphate. 2-Dehydro-3-deoxy-6-phospho-D-gluconate <=> D-Glyceraldehyde 3-phosphate + Pyruvate (R05605, EC 4.1.2.14). Catalysed by 2-dehydro-3-deoxyphosphogluconate aldolase / (4S)-4-hydroxy-2-oxoglutarate aldolase: eda (C7M52_01195).

Assimilatory sulfate reduction, sulfate => H2S (module M00176, complete in this genome):
(1) Sulfate <=> Adenylyl sulfate. ATP + Sulfate <=> Diphosphate + Adenylyl sulfate (R00529, EC 2.7.7.4). Catalysed by sulfate adenylyltransferase subunit 1: cysN (C7M52_00326); sulfate adenylyltransferase subunit 2: cysD (C7M52_00325).
(2) Adenylyl sulfate <=> 3'-Phosphoadenylyl sulfate. ATP + Adenylyl sulfate <=> ADP + 3'-Phosphoadenylyl sulfate (R00509, EC 2.7.1.25). Catalysed by adenylylsulfate kinase: cysC (C7M52_00327).
(3) 3'-Phosphoadenylyl sulfate <=> Sulfite. Thioredoxin + 3'-Phosphoadenylyl sulfate <=> Thioredoxin disulfide + Sulfite + Adenosine 3',5'-bisphosphate (R02021, EC 1.8.4.8). Catalysed by phosphoadenosine phosphosulfate reductase: cysH (C7M52_00321).
(4) Sulfite <=> Hydrogen sulfide. Hydrogen sulfide + 3 NADP+ + 3 H2O <=> Sulfite + 3 NADPH + 3 H+ (R00858, EC 1.8.1.2). Catalysed by sulfite reductase (NADPH) flavoprotein alpha-component: cysJ_2 (C7M52_00319); sulfite reductase (NADPH) hemoprotein beta-component: cysI (C7M52_00320).

Dissimilatory nitrate reduction, nitrate => ammonia (module M00530, complete in this genome):
(1) Nitrate <=> Nitrite. Nitrite + Acceptor + H2O <=> Nitrate + Reduced acceptor (R00798, EC 1.7.99.-). Catalysed by nitrate reductase / nitrite oxidoreductase, alpha subunit: narG (C7M52_00567), narZ (C7M52_01482); nitrate reductase / nitrite oxidoreductase, beta subunit: narH (C7M52_00568), narY (C7M52_01483); nitrate reductase gamma subunit: narI_1 (C7M52_00570), narI_2 (C7M52_01485). Alternatively: Nitrate + Hydroquinone <=> Nitrite + Quinone + H2O (R09497, EC 1.7.5.1). Catalysed by nitrate reductase / nitrite oxidoreductase, alpha subunit: narG, narZ; nitrate reductase / nitrite oxidoreductase, beta subunit: narH, narY; nitrate reductase gamma subunit: narI_1, narI_2.
(2) Nitrite <=> Ammonia. Ammonia + 3 NAD+ + 2 H2O <=> Nitrite + 3 NADH + 3 H+ (R00787, EC 1.7.1.15). Catalysed by nitrite reductase (NADH) large subunit: nasD (C7M52_03160); nitrite reductase (NADH) small subunit: nirD (C7M52_03161).

Phosphate acetyltransferase-acetate kinase pathway, acetyl-CoA => acetate (module M00579, complete in this genome):
(1) Acetyl-CoA <=> Acetyl phosphate. Acetyl-CoA + Orthophosphate <=> CoA + Acetyl phosphate (R00230, EC 2.3.1.8). Catalysed by phosphate acetyltransferase: pta (C7M52_00735); putative phosphotransacetylase: pduL (C7M52_02543).
(2) Acetyl phosphate <=> Acetate. ATP + Acetate <=> ADP + Acetyl phosphate (R00315, EC 2.7.2.1). Catalysed by acetate kinase: ackA (C7M52_00736).

CAM (Crassulacean acid metabolism), dark (module M00168, complete in this genome):
(1) Phosphoenolpyruvate + CO2 <=> Oxaloacetate. Orthophosphate + Oxaloacetate <=> H2O + Phosphoenolpyruvate + CO2 (R00345, EC 4.1.1.31). Catalysed by phosphoenolpyruvate carboxylase: ppc (C7M52_03742).
(2) Oxaloacetate <=> (S)-Malate. (S)-Malate + NAD+ <=> Oxaloacetate + NADH + H+ (R00342, EC 1.1.1.37). Catalysed by malate dehydrogenase: mdh_3 (C7M52_03040).

Reductive pentose phosphate cycle (Calvin cycle) (module M00165, partly present):
(1) CO2 + D-Ribulose 1,5-bisphosphate <=> 3-Phospho-D-glycerate. Reaction R00024. No gene is listed for this step.
(2) 3-Phospho-D-glycerate <=> 3-Phospho-D-glyceroyl phosphate. ATP + 3-Phospho-D-glycerate <=> ADP + 3-Phospho-D-glyceroyl phosphate (R01512, EC 2.7.2.3). Catalysed by phosphoglycerate kinase: pgk (C7M52_00222).
(3) 3-Phospho-D-glyceroyl phosphate <=> D-Glyceraldehyde 3-phosphate. D-Glyceraldehyde 3-phosphate + Orthophosphate + NAD+ <=> 3-Phospho-D-glyceroyl phosphate + NADH + H+ (R01061, EC 1.2.1.12). Catalysed by glyceraldehyde 3-phosphate dehydrogenase (phosphorylating): gapA (C7M52_01266).
(4) D-Glyceraldehyde 3-phosphate <=> Glycerone phosphate (R01015, EC 5.3.1.1). Catalysed by triosephosphate isomerase (TIM): tpiA (C7M52_03717).
(5) D-Glyceraldehyde 3-phosphate + Glycerone phosphate <=> D-Fructose 1,6-bisphosphate. D-Fructose 1,6-bisphosphate <=> Glycerone phosphate + D-Glyceraldehyde 3-phosphate (R01068, EC 4.1.2.13). Catalysed by fructose-bisphosphate aldolase, class II: fbaA (C7M52_00223); fructose-bisphosphate aldolase, class I: lsrF (C7M52_03437).
(6) D-Fructose 1,6-bisphosphate <=> D-Fructose 6-phosphate. D-Fructose 1,6-bisphosphate + H2O <=> D-Fructose 6-phosphate + Orthophosphate (R00762, EC 3.1.3.11). Catalysed by fructose-1,6-bisphosphatase II: glpX (C7M52_03722); fructose-1,6-bisphosphatase I: fbp (C7M52_04072).
(7) D-Fructose 6-phosphate + D-Glyceraldehyde 3-phosphate <=> D-Erythrose 4-phosphate + D-Xylulose 5-phosphate. Reaction R01067 (tktA, tktB, tkt_1, dxs_1, dxs_2, tkt_2, fas2, dxs_3), as in step 8 of module M00004.
(8) D-Erythrose 4-phosphate + Glycerone phosphate <=> Sedoheptulose 1,7-bisphosphate. Sedoheptulose 1,7-bisphosphate <=> Glycerone phosphate + D-Erythrose 4-phosphate (R01829, EC 4.1.2.13). Catalysed by fructose-bisphosphate aldolase, class II: fbaA; fructose-bisphosphate aldolase, class I: lsrF.
(9) From the product of step 7: D-Erythrose 4-phosphate + D-Fructose 6-phosphate <=> Sedoheptulose 7-phosphate + D-Glyceraldehyde 3-phosphate. Reaction R08575 (tal, talB_1, talB_2), as in step 7 of module M00004.
(10) From the product of step 8: Sedoheptulose 1,7-bisphosphate <=> Sedoheptulose 7-phosphate. Reaction R01845. No gene is listed for this step.
(11) Sedoheptulose 7-phosphate + D-Glyceraldehyde 3-phosphate <=> D-Ribose 5-phosphate + D-Xylulose 5-phosphate. Reaction R01641 (tktA, tktB, tkt_1, dxs_1, dxs_2, tkt_2, fas2, dxs_3), as in step 6 of module M00004.
(12) D-Ribose 5-phosphate <=> D-Ribulose 5-phosphate. Reaction R01056 (rpiA, rpiB), as in step 5 of module M00004.
(13) From the product of step 11: D-Xylulose 5-phosphate <=> D-Ribulose 5-phosphate. Reaction R01529 (rpe), as in step 4 of module M00004.
(14) D-Ribulose 5-phosphate <=> D-Ribulose 1,5-bisphosphate. ATP + D-Ribulose 5-phosphate <=> ADP + D-Ribulose 1,5-bisphosphate (R01523, EC 2.7.1.19). Catalysed by phosphoribulokinase: cfxP (C7M52_03150).

Reductive citrate cycle (Arnon-Buchanan cycle) (module M00173, partly present):
(1) Acetyl-CoA <=> Pyruvate. Reaction R01196 or R10866. No gene is listed for this step.
(2) Pyruvate <=> Phosphoenolpyruvate. ATP + Pyruvate + H2O <=> AMP + Phosphoenolpyruvate + Orthophosphate (R00199, EC 2.7.9.2). Catalysed by pyruvate, water dikinase: ppsA (C7M52_01598).
(3) Phosphoenolpyruvate <=> Oxaloacetate. Reaction R00345 (ppc), as in step 1 of module M00168.
(4) Oxaloacetate <=> (S)-Malate. Reaction R00342 (mdh_3), as in step 2 of module M00168.
(5) (S)-Malate <=> Fumarate. (S)-Malate <=> Fumarate + H2O (R01082, EC 4.2.1.2). Catalysed by fumarate hydratase, class II: fumC (C7M52_01534).
(6) Fumarate <=> Succinate. Quinone + Succinate <=> Hydroquinone + Fumarate (R02164, EC 1.3.5.1). Catalysed by succinate dehydrogenase flavoprotein subunit: sdhA (C7M52_02178); succinate dehydrogenase iron-sulfur subunit: sdhB (C7M52_02177); succinate dehydrogenase cytochrome b subunit: sdhC (C7M52_02180); succinate dehydrogenase membrane anchor subunit: sdhD (C7M52_02179); succinate dehydrogenase flavoprotein subunit: frdA (C7M52_04016); succinate dehydrogenase iron-sulfur subunit: frdB (C7M52_04015); succinate dehydrogenase subunit C: frdC (C7M52_04014); succinate dehydrogenase subunit D: frdD (C7M52_04013).
(7) Succinate <=> Succinyl-CoA. ATP + Succinate + CoA <=> ADP + Orthophosphate + Succinyl-CoA (R00405, EC 6.2.1.5). Catalysed by succinyl-CoA synthetase alpha subunit: sucD (C7M52_02173); succinyl-CoA synthetase beta subunit: sucC (C7M52_02174).
(8) Succinyl-CoA <=> 2-Oxoglutarate. Reaction R01197. No gene is listed for this step.
(9) 2-Oxoglutarate <=> Isocitrate. Isocitrate + NADP+ <=> 2-Oxoglutarate + CO2 + NADPH + H+ (R00267, EC 1.1.1.42). Catalysed by isocitrate dehydrogenase: icd (C7M52_01812).
(10) Isocitrate <=> cis-Aconitate. Isocitrate <=> cis-Aconitate + H2O (R01900, EC 4.2.1.3). Catalysed by aconitate hydratase: acnA (C7M52_01328); aconitate hydratase 2 / 2-methylisocitrate dehydratase: acnB_1 (C7M52_02643), acnB_2 (C7M52_02903).
(11) cis-Aconitate <=> Citrate. Citrate <=> cis-Aconitate + H2O (R01325, EC 4.2.1.3). Catalysed by aconitate hydratase: acnA; aconitate hydratase 2 / 2-methylisocitrate dehydratase: acnB_1, acnB_2.
(12) Citrate <=> (3S)-Citryl-CoA. Reaction R01322. No gene is listed for this step.
(13) (3S)-Citryl-CoA <=> Oxaloacetate + Acetyl-CoA. Reaction R00354. No gene is listed for this step.

Methylcitrate cycle (module M00982, partly present):
(1) Oxaloacetate + Propanoyl-CoA <=> 2-Methylcitrate. Reaction R00931. No gene is listed for this step.
(2) 2-Methylcitrate <=> 2-Methyl-trans-aconitate. Reaction R11263. No gene is listed for this step.
(3) 2-Methyl-trans-aconitate <=> (Z)-But-2-ene-1,2,3-tricarboxylate. Reaction R11264. No gene is listed for this step.
(4) (Z)-But-2-ene-1,2,3-tricarboxylate <=> (2S,3R)-3-Hydroxybutane-1,2,3-tricarboxylate. (2S,3R)-3-Hydroxybutane-1,2,3-tricarboxylate <=> (Z)-But-2-ene-1,2,3-tricarboxylate + H2O (R04425, EC 4.2.1.99). Catalysed by aconitate hydratase 2 / 2-methylisocitrate dehydratase: acnB_1, acnB_2; aconitate hydratase A / 2-methylisocitrate dehydratase: acnA.
(5) (2S,3R)-3-Hydroxybutane-1,2,3-tricarboxylate <=> Succinate. Reaction R00409. No gene is listed for this step.
(6) Succinate <=> Fumarate. Reaction R02164 (sdhA, sdhB, sdhC, sdhD, frdA, frdB, frdC, frdD), as in step 6 of module M00173.
(7) Fumarate <=> (S)-Malate. Reaction R01082 (fumC), as in step 5 of module M00173.
(8) (S)-Malate <=> Oxaloacetate. Reaction R00342 (mdh_3), as in step 2 of module M00168. Alternatively: (S)-Malate + Quinone <=> Oxaloacetate + Hydroquinone (R00361, EC 1.1.5.4). Catalysed by malate dehydrogenase (quinone): mqo_1 (C7M52_01784), mqo_2 (C7M52_03331).

Further reactions:
Acetyl-CoA <=> Malonyl-CoA. ATP + Acetyl-CoA + HCO3- <=> ADP + Orthophosphate + Malonyl-CoA (R00742, EC 6.4.1.2). Catalysed by acetyl-CoA carboxylase, biotin carboxylase subunit: accC (C7M52_03064); acetyl-CoA carboxylase carboxyl transferase subunit alpha: accA (C7M52_02573); acetyl-CoA carboxylase carboxyl transferase subunit beta: accD (C7M52_00712); acetyl-CoA carboxylase biotin carboxyl carrier protein: accB (C7M52_03063).
3-Hydroxypropionyl-CoA <=> Propenoyl-CoA. 3-Hydroxypropionyl-CoA <=> Propenoyl-CoA + H2O (R03045, EC 4.2.1.17). Catalysed by 3-hydroxyacyl-CoA dehydrogenase / enoyl-CoA hydratase / 3-hydroxybutyryl-CoA epimerase: fadJ (C7M52_00692); 3-hydroxyacyl-CoA dehydrogenase / enoyl-CoA hydratase / 3-hydroxybutyryl-CoA epimerase / enoyl-CoA isomerase: fadB (C7M52_03840).
Propenoyl-CoA <=> Propanoyl-CoA. Propanoyl-CoA + NADP+ <=> Propenoyl-CoA + NADPH + H+ (R00919, EC 1.3.1.-). Catalysed by acrylyl-CoA reductase (NADPH): acuI (C7M52_03059).
Crotonoyl-CoA <=> (S)-3-Hydroxybutanoyl-CoA. (S)-3-Hydroxybutanoyl-CoA <=> Crotonoyl-CoA + H2O (R03026, EC 4.2.1.17). Catalysed by 3-hydroxyacyl-CoA dehydrogenase / enoyl-CoA hydratase / 3-hydroxybutyryl-CoA epimerase: fadJ; 3-hydroxyacyl-CoA dehydrogenase / enoyl-CoA hydratase / 3-hydroxybutyryl-CoA epimerase / enoyl-CoA isomerase: fadB.
(S)-3-Hydroxybutanoyl-CoA <=> Acetoacetyl-CoA. (S)-3-Hydroxybutanoyl-CoA + NAD+ <=> Acetoacetyl-CoA + NADH + H+ (R01975, EC 1.1.1.35). Catalysed by 3-hydroxyacyl-CoA dehydrogenase / enoyl-CoA hydratase / 3-hydroxybutyryl-CoA epimerase: fadJ; 3-hydroxyacyl-CoA dehydrogenase / enoyl-CoA hydratase / 3-hydroxybutyryl-CoA epimerase / enoyl-CoA isomerase: fadB.
Acetoacetyl-CoA <=> Acetyl-CoA. 2 Acetyl-CoA <=> CoA + Acetoacetyl-CoA (R00238, EC 2.3.1.16). Catalysed by acetyl-CoA acyltransferase: fadI (C7M52_00691), fadA (C7M52_03839).
Acetaldehyde <=> Acetyl-CoA. Acetaldehyde + CoA + NAD+ <=> Acetyl-CoA + NADH + H+ (R00228, EC 1.2.1.10). Catalysed by acetaldehyde dehydrogenase / alcohol dehydrogenase: adhE_1 (C7M52_01288).
Oxaloacetate + Acetyl-CoA <=> Citrate. Citrate + CoA <=> Acetyl-CoA + H2O + Oxaloacetate (R00351, EC 2.3.3.1). Catalysed by citrate synthase: gltA (C7M52_02181).
Isocitrate <=> Oxalosuccinate. Isocitrate + NADP+ <=> Oxalosuccinate + NADPH + H+ (R01899, EC 1.1.1.42). Catalysed by isocitrate dehydrogenase: icd.
Oxalosuccinate <=> 2-Oxoglutarate. Oxalosuccinate <=> 2-Oxoglutarate + CO2 (R00268, EC 1.1.1.42). Catalysed by isocitrate dehydrogenase: icd.
2-Oxoglutarate <=> L-Glutamate. L-Glutamate + NADP+ + H2O <=> 2-Oxoglutarate + Ammonia + NADPH + H+ (R00248, EC 1.4.1.13, 1.4.1.3). Catalysed by glutamate dehydrogenase (NAD(P)+): gdhA (C7M52_01780); glutamate synthase (NADPH) large chain: gltB (C7M52_03016); glutamate synthase (NADPH) small chain: gltD_2 (C7M52_03017).
5-Oxopentanoate <=> Glutarate. 5-Oxopentanoate + NAD+ + H2O <=> Glutarate + NADH + H+ (R02401, EC 1.2.1.20). Catalysed by succinate-semialdehyde dehydrogenase / glutarate-semialdehyde dehydrogenase: davD (C7M52_01467), gabD1 (C7M52_01946), gabD (C7M52_03046).
L-Lysine <=> D-Lysine (R00460, EC 5.1.1.10). Catalysed by amino-acid racemase: C7M52_00484.
2-Oxoadipate <=> (R)-2-Hydroxyglutarate. 2-Oxoadipate + Oxygen <=> (R)-2-Hydroxyglutarate + CO2 (R13011, EC 1.13.11.93). Catalysed by 2-oxoadipate dioxygenase/decarboxylase: C7M52_01403.
(R)-2-Hydroxyglutarate <=> 2-Oxoglutarate (R13036, EC 1.1.-.-). Catalysed by (R)-2-hydroxyglutarate dehydrogenase: C7M52_01596.
Glycine <=> L-Serine. 5,10-Methylenetetrahydrofolate + Glycine + H2O <=> Tetrahydrofolate + L-Serine (R00945, EC 2.1.2.1). Catalysed by glycine hydroxymethyltransferase: glyA1 (C7M52_00486).
Hydroxypyruvate <=> D-Glycerate. D-Glycerate + NAD+ <=> Hydroxypyruvate + NADH + H+ (R01388, EC 1.1.1.81). Catalysed by glyoxylate/hydroxypyruvate/2-ketogluconate reductase: tkrA (C7M52_03532); glyoxylate/hydroxypyruvate reductase: ghrA (C7M52_01683).
D-Glycerate <=> 2-Phospho-D-glycerate. D-Glycerate + ATP <=> 2-Phospho-D-glycerate + ADP (R08572, EC 2.7.1.165). Catalysed by glycerate 2-kinase: garK (C7M52_00309).
2-Phospho-D-glycerate <=> Phosphoenolpyruvate. 2-Phospho-D-glycerate <=> Phosphoenolpyruvate + H2O (R00658, EC 4.2.1.11). Catalysed by enolase 1/2/3: eno (C7M52_00315).
trans-Cinnamate <=> cis-3-(3-Carboxyethenyl)-3,5-cyclohexadiene-1,2-diol. trans-Cinnamate + Oxygen + NADH + H+ <=> cis-3-(3-Carboxyethenyl)-3,5-cyclohexadiene-1,2-diol + NAD+ (R06783, EC 1.14.12.19). Catalysed by 3-phenylpropionate/trans-cinnamate dioxygenase ferredoxin reductase component: andAa (C7M52_00210).
5-Carboxy-2-pentenoyl-CoA <=> (3S)-3-Hydroxyadipyl-CoA. 5-Carboxy-2-pentenoyl-CoA + H2O <=> (3S)-3-Hydroxyadipyl-CoA (R06942, EC 4.2.1.17). Catalysed by 3-hydroxyacyl-CoA dehydrogenase / enoyl-CoA hydratase / 3-hydroxybutyryl-CoA epimerase: fadJ; 3-hydroxyacyl-CoA dehydrogenase / enoyl-CoA hydratase / 3-hydroxybutyryl-CoA epimerase / enoyl-CoA isomerase: fadB.
(3S)-3-Hydroxyadipyl-CoA <=> 3-Oxoadipyl-CoA. (3S)-3-Hydroxyadipyl-CoA + NAD+ <=> 3-Oxoadipyl-CoA + NADH + H+ (R06941, EC 1.1.1.35). Catalysed by 3-hydroxyacyl-CoA dehydrogenase / enoyl-CoA hydratase / 3-hydroxybutyryl-CoA epimerase: fadJ; 3-hydroxyacyl-CoA dehydrogenase / enoyl-CoA hydratase / 3-hydroxybutyryl-CoA epimerase / enoyl-CoA isomerase: fadB.
3-Oxoadipyl-CoA <=> Succinyl-CoA. Succinyl-CoA + Acetyl-CoA <=> CoA + 3-Oxoadipyl-CoA (R00829, EC 2.3.1.16). Catalysed by acetyl-CoA acyltransferase: fadI, fadA.
Acetate <=> Acetyl-CoA. ATP + Acetate + CoA <=> AMP + Diphosphate + Acetyl-CoA (R00235, EC 6.2.1.1). Catalysed by acetyl-CoA synthetase: acs (C7M52_03941).
CO2 <=> Formate. CO2 + Hydrogen <=> Formate (R12754, EC 1.17.98.5). Catalysed by formate dehydrogenase (hydrogenase) / hydrogen-dependent carbon dioxide reductase: fdhF_1 (C7M52_02870), fdhF_2 (C7M52_02871).
Formate + Tetrahydrofolate <=> 10-Formyltetrahydrofolate. Tetrahydrofolate + Formate + ATP <=> ADP + Orthophosphate + 10-Formyltetrahydrofolate (R00943, EC 6.3.4.3). Catalysed by formate--tetrahydrofolate ligase: fhs (C7M52_01054).
10-Formyltetrahydrofolate <=> 5,10-Methenyltetrahydrofolate. 5,10-Methenyltetrahydrofolate + H2O <=> 10-Formyltetrahydrofolate + H+ (R01655, EC 3.5.4.9). Catalysed by methylenetetrahydrofolate dehydrogenase (NADP+) / methenyltetrahydrofolate cyclohydrolase: folD_1 (C7M52_01053), folD_2 (C7M52_02276).
5,10-Methenyltetrahydrofolate <=> 5,10-Methylenetetrahydrofolate. 5,10-Methylenetetrahydrofolate + NADP+ <=> 5,10-Methenyltetrahydrofolate + NADPH (R01220, EC 1.5.1.5). Catalysed by methylenetetrahydrofolate dehydrogenase (NADP+) / methenyltetrahydrofolate cyclohydrolase: folD_1, folD_2.
5,10-Methylenetetrahydrofolate <=> 5-Methyltetrahydrofolate. 5-Methyltetrahydrofolate + NAD+ <=> 5,10-Methylenetetrahydrofolate + NADH + H+ (R07168, EC 1.5.1.54). Catalysed by methylenetetrahydrofolate reductase (NADH): metF (C7M52_03741).
L-Lysine <=> Cadaverine. L-Lysine <=> Cadaverine + CO2 (R00462, EC 4.1.1.18). Catalysed by lysine decarboxylase: ldcC (C7M52_02571); lysine decarboxylase: ddc (C7M52_01191).
(2R)-3-Sulfolactate <=> 3-Sulfopyruvate. (2R)-3-Sulfolactate + NAD+ <=> 3-Sulfopyruvate + NADH + H+ (R07136, EC 1.1.1.37). Catalysed by malate dehydrogenase: mdh_3.
L-Aspartate <=> 4-Phospho-L-aspartate. ATP + L-Aspartate <=> ADP + 4-Phospho-L-aspartate (R00480, EC 2.7.2.4). Catalysed by aspartate kinase: lysC (C7M52_03891); bifunctional aspartokinase / homoserine dehydrogenase 1: thrA (C7M52_02751); bifunctional aspartokinase / homoserine dehydrogenase 2: metL (C7M52_03736).
4-Phospho-L-aspartate <=> L-Aspartate 4-semialdehyde. L-Aspartate 4-semialdehyde + Orthophosphate + NADP+ <=> 4-Phospho-L-aspartate + NADPH + H+ (R02291, EC 1.2.1.11). Catalysed by aspartate-semialdehyde dehydrogenase: asd (C7M52_03228).
Ascorbate <=> L-Ascorbate 6-phosphate. Protein N(pi)-phospho-L-histidine + Ascorbate <=> Protein histidine + L-Ascorbate 6-phosphate (R07671, EC 2.7.1.194). Catalysed by ascorbate PTS system EIIA or EIIAB component: ulaC_1 (C7M52_00729); ascorbate PTS system EIIB component: C7M52_00730; ascorbate PTS system EIIC component: ulaA_1 (C7M52_00338), ulaA_2 (C7M52_00731).
L-Ribulose 5-phosphate <=> D-Xylulose 5-phosphate (R05850, EC 5.1.3.4). Catalysed by L-ribulose-5-phosphate 4-epimerase: araD (C7M52_01336).
3-Oxopropanoate <=> Acetyl-CoA. 3-Oxopropanoate + CoA + NAD+ <=> Acetyl-CoA + CO2 + NADH + H+ (R00705, EC 1.2.1.18, 1.2.1.27). Catalysed by malonate-semialdehyde dehydrogenase (acetylating) / methylmalonate-semialdehyde dehydrogenase: bauC (C7M52_01014).
3-Oxopropanoate <=> Acetyl-CoA. 3-Oxopropanoate + CoA + NADP+ <=> Acetyl-CoA + CO2 + NADPH + H+ (R00706, EC 1.2.1.18). Catalysed by malonate-semialdehyde dehydrogenase (acetylating) / methylmalonate-semialdehyde dehydrogenase: bauC.
D-Fructose 6-phosphate <=> D-Fructose 1,6-bisphosphate. ATP + D-Fructose 6-phosphate <=> ADP + D-Fructose 1,6-bisphosphate (R00756, EC 2.7.1.11). Catalysed by 6-phosphofructokinase 1: pfkA (C7M52_03714).
Oxaloacetate <=> Phosphoenolpyruvate. ATP + Oxaloacetate <=> ADP + Phosphoenolpyruvate + CO2 (R00341, EC 4.1.1.49). Catalysed by phosphoenolpyruvate carboxykinase (ATP): pckA (C7M52_03181).
(S)-Malate <=> Pyruvate + CO2. (S)-Malate + NADP+ <=> Pyruvate + CO2 + NADPH + H+ (R00216, EC 1.1.1.40). Catalysed by malate dehydrogenase (oxaloacetate-decarboxylating)(NADP+): maeB (C7M52_00577).
Acetaldehyde <=> Acetate. Acetaldehyde + NADP+ + H2O <=> Acetate + NADPH + H+ (R00711, EC 1.2.1.-). Catalysed by aldehyde dehydrogenase: ald1 (C7M52_01677).
Glycolaldehyde <=> Glycolate. Glycolaldehyde + NAD+ + H2O <=> Glycolate + NADH + H+ (R01333, EC 1.2.1.21). Catalysed by lactaldehyde dehydrogenase / glycolaldehyde dehydrogenase: aldA (C7M52_01406).
Glycolate <=> Glyoxylate. Glycolate + NADP+ <=> Glyoxylate + NADPH + H+ (R00465, EC 1.1.1.79). Catalysed by glyoxylate/hydroxypyruvate/2-ketogluconate reductase: tkrA; glyoxylate/hydroxypyruvate reductase: ghrA.
Pyruvate <=> Phosphoenolpyruvate. ATP + Pyruvate <=> ADP + Phosphoenolpyruvate (R00200, EC 2.7.1.40). Catalysed by pyruvate kinase: pykA (C7M52_01192), pykF (C7M52_01585).
Pyruvate <=> Acetyl-CoA. Pyruvate + CoA + NAD+ <=> Acetyl-CoA + CO2 + NADH + H+ (R00209, EC 1.2.1.104). Catalysed by pyruvate dehydrogenase E1 component: aceE (C7M52_02666); dihydrolipoyl dehydrogenase: lpdA (C7M52_02664); pyruvate dehydrogenase E2 component (dihydrolipoyllysine-residue acetyltransferase): aceF (C7M52_02665).
Pyruvate <=> Acetyl-CoA. Acetyl-CoA + Formate <=> CoA + Pyruvate (R00212, EC 2.3.1.54). Catalysed by formate C-acetyltransferase: pflB (C7M52_02006).
Pyruvate + Succinate semialdehyde <=> 2,4-Dihydroxyhept-2-enedioate. Succinate semialdehyde + Pyruvate <=> 2,4-Dihydroxyhept-2-enedioate (R01647, EC 4.1.2.52). Catalysed by 4-hydroxy-2-oxoheptanedioate aldolase: C7M52_00434.
Succinate semialdehyde <=> Succinate. Succinate semialdehyde + NAD+ + H2O <=> Succinate + NADH + H+ (R00713, EC 1.2.1.16, 1.2.1.24). Catalysed by succinate-semialdehyde dehydrogenase / glutarate-semialdehyde dehydrogenase: davD, gabD1, gabD; succinate-semialdehyde dehydrogenase: sad (C7M52_02408).
Succinate semialdehyde <=> Succinate. Succinate semialdehyde + NADP+ + H2O <=> Succinate + NADPH + H+ (R00714, EC 1.2.1.16, 1.2.1.79). Catalysed by succinate-semialdehyde dehydrogenase / glutarate-semialdehyde dehydrogenase: davD, gabD1, gabD; succinate-semialdehyde dehydrogenase: sad.
L-Glutamate <=> L-Glutamine. 2 L-Glutamate + NADP+ <=> L-Glutamine + 2-Oxoglutarate + NADPH + H+ (R00114, EC 1.4.1.13). Catalysed by glutamate synthase (NADPH) large chain: gltB; glutamate synthase (NADPH) small chain: gltD_2.
L-Glutamate <=> 2-Oxoglutarate. L-Glutamate + NAD+ + H2O <=> 2-Oxoglutarate + Ammonia + NADH + H+ (R00243, EC 1.4.1.3). Catalysed by glutamate dehydrogenase (NAD(P)+): gdhA.
2-Oxoglutarate <=> Succinyl-CoA. 2-Oxoglutarate + CoA + NAD+ <=> Succinyl-CoA + CO2 + NADH + H+ (R08549, EC 1.2.1.105). Catalysed by 2-oxoglutarate dehydrogenase E1 component: sucA (C7M52_02176); dihydrolipoyl dehydrogenase: lpdA; 2-oxoglutarate dehydrogenase E2 component (dihydrolipoamide succinyltransferase): sucB (C7M52_02175).
4-Aminobutanoate <=> Succinate semialdehyde. 4-Aminobutanoate + 2-Oxoglutarate <=> Succinate semialdehyde + L-Glutamate (R01648, EC 2.6.1.19). Catalysed by 4-aminobutyrate aminotransferase: puuE (C7M52_01466).
L-Glutamate <=> L-Glutamyl-tRNA(Glu). tRNA(Glu) + L-Glutamate + ATP <=> L-Glutamyl-tRNA(Glu) + Diphosphate + AMP (R05578, EC 6.1.1.17). Catalysed by glutamyl-tRNA synthetase: gltX (C7M52_00611).
L-Glutamyl-tRNA(Glu) <=> (S)-4-Amino-5-oxopentanoate. L-Glutamyl-tRNA(Glu) + NADPH + H+ <=> (S)-4-Amino-5-oxopentanoate + tRNA(Glu) + NADP+ (R04109, EC 1.2.1.70). Catalysed by glutamyl-tRNA reductase: hemA (C7M52_01664).
(S)-4-Amino-5-oxopentanoate <=> 5-Aminolevulinate. 5-Aminolevulinate <=> (S)-4-Amino-5-oxopentanoate (R02272, EC 5.4.3.8). Catalysed by glutamate-1-semialdehyde 2,1-aminomutase: hemL (C7M52_02602).
5-Aminolevulinate <=> Porphobilinogen. 2 5-Aminolevulinate <=> Porphobilinogen + 2 H2O (R00036, EC 4.2.1.24). Catalysed by porphobilinogen synthase: hemB (C7M52_03277).
Porphobilinogen <=> Hydroxymethylbilane. 4 Porphobilinogen + H2O <=> Hydroxymethylbilane + 4 Ammonia (R00084, EC 2.5.1.61). Catalysed by hydroxymethylbilane synthase: hemC (C7M52_03800).
Hydroxymethylbilane <=> Uroporphyrinogen III. Hydroxymethylbilane <=> Uroporphyrinogen III + H2O (R03165, EC 4.2.1.75). Catalysed by uroporphyrinogen-III synthase: hemD (C7M52_03799).
Uroporphyrinogen III <=> Precorrin 2. 2 S-Adenosyl-L-methionine + Uroporphyrinogen III <=> 2 S-Adenosyl-L-homocysteine + Precorrin 2 (R03194, EC 2.1.1.107). Catalysed by uroporphyrin-III C-methyltransferase / precorrin-2 dehydrogenase / sirohydrochlorin ferrochelatase: cysG_1 (C7M52_00324), cysG_2 (C7M52_03162); uroporphyrin-III C-methyltransferase: hemX (C7M52_03798).
